One subsystem of AGORA2 Streptococcus pneumoniae TCH8431 19A, a genome-scale metabolic model of Streptococcus pneumoniae TCH8431 19A, version 2.01: 8 reactions and 1 gene.

- Water + Melibiose -> D-Galactose + D-glucose in the cytosol. a-galactosidase (melibiose) (EC 3.2.1.22), encoded by HMPREF0837_RS10200.
- Water + Stachyose <-> D-Galactose + Raffinose in the cytosol. a-galactosidase (stachyose) (EC 3.2.1.22), encoded by HMPREF0837_RS10200.
- Water + Raffinose -> D-Galactose + Sucrose in the cytosol. Raffinose galactohydrolase (EC 3.2.1.22), encoded by HMPREF0837_RS10200.
- Water + Sucrose -> D-Fructose + D-glucose in the cytosol. sucrose hydrolyzing enzyme (EC 3.2.1.26), no gene assigned.
- 29 Water + Chicory inulin -> 29 D-Fructose + D-glucose in the cytosol. Inulin degradation by beta-2->1-fructanase, no gene assigned.
- 2 Water + Kestose (2 fru, 1 glc inulin-type fructo-oligosaccharide) -> 2 D-Fructose + D-glucose in the extracellular space. Beta-2-1 fructan degradation, extracellular (EC 3.2.1.65), no gene assigned.
- 4 Water + Kestopentaose (4 fru, 1 glc inulin-type fructo-oligosaccharide) -> 4 D-Fructose + D-glucose in the extracellular space. Beta-2-1 fructan degradation, extracellular (EC 3.2.1.65), no gene assigned.
- 3 Water + Kestotetraose (3 fru, 1 glc inulin-type fructo-oligosaccharide) -> 3 D-Fructose + D-glucose in the extracellular space. Beta-2-1 fructan degradation, extracellular (EC 3.2.1.65), no gene assigned.

Subsystem: Plant polysaccharide degradation